Pathway: Sulfur cycle - Leucobacter denitrificans
KEGG pathway ldn01320
Organism: Leucobacter denitrificans (Prokaryotes > Bacteria > Actinomycetota > Leucobacter)
Projected from a reference pathway through KEGG orthologs, so not all of it need apply to this organism.
Class: Pathway map

Reactions:
* Hydrogen sulfide => L-Cysteine. O-Acetyl-L-serine + Hydrogen sulfide <=> L-Cysteine + Acetate (R00897, EC 2.5.1.47). Catalysed by cysteine synthase: cysK (H9L06_11075).

Modules complete in this genome:
* Cysteine biosynthesis, serine => cysteine (M00021)
